# Metabolic pathways - Echinicola soli (part 2 of 7)
KEGG pathway echi01100
Organism: Echinicola soli (Prokaryotes > Bacteria > Bacteroidota > Echinicola)
Projected from a reference pathway through KEGG orthologs, so not all of it need apply to this organism.
Only part of this genome's gene assignments is listed here.

Histidine biosynthesis, PRPP => histidine (module M00026, complete in this genome):
9. L-Histidinol <=> L-Histidinal. L-Histidinol + NAD+ <=> L-Histidinal + NADH + H+ (R03012, EC 1.1.1.23). Catalysed by histidinol dehydrogenase: hisD (FKX85_11730).
10. L-Histidinal <=> L-Histidine. L-Histidinal + H2O + NAD+ <=> L-Histidine + NADH + H+ (R01163, EC 1.1.1.23). Catalysed by histidinol dehydrogenase: hisD.

Heme biosynthesis, plants and bacteria, glutamate => heme (module M00121, complete in this genome):
1. L-Glutamate <=> L-Glutamyl-tRNA(Glu). tRNA(Glu) + L-Glutamate + ATP <=> L-Glutamyl-tRNA(Glu) + Diphosphate + AMP (R05578, EC 6.1.1.17). Catalysed by glutamyl-tRNA synthetase: FKX85_03745.
2. L-Glutamyl-tRNA(Glu) <=> (S)-4-Amino-5-oxopentanoate. L-Glutamyl-tRNA(Glu) + NADPH + H+ <=> (S)-4-Amino-5-oxopentanoate + tRNA(Glu) + NADP+ (R04109, EC 1.2.1.70). Catalysed by glutamyl-tRNA reductase: FKX85_00640, hemA (FKX85_11740).
3. (S)-4-Amino-5-oxopentanoate <=> 5-Aminolevulinate. 5-Aminolevulinate <=> (S)-4-Amino-5-oxopentanoate (R02272, EC 5.4.3.8). Catalysed by glutamate-1-semialdehyde 2,1-aminomutase: hemL (FKX85_00720).
4. 5-Aminolevulinate <=> Porphobilinogen. 2 5-Aminolevulinate <=> Porphobilinogen + 2 H2O (R00036, EC 4.2.1.24). Catalysed by porphobilinogen synthase: hemB (FKX85_02550).
5. Porphobilinogen <=> Hydroxymethylbilane. 4 Porphobilinogen + H2O <=> Hydroxymethylbilane + 4 Ammonia (R00084, EC 2.5.1.61). Catalysed by hydroxymethylbilane synthase: hemC (FKX85_08455).
6. Hydroxymethylbilane <=> Uroporphyrinogen III. Hydroxymethylbilane <=> Uroporphyrinogen III + H2O (R03165, EC 4.2.1.75). Catalysed by uroporphyrinogen-III synthase: FKX85_02810.
7. Uroporphyrinogen III <=> Coproporphyrinogen III. Uroporphyrinogen III <=> Coproporphyrinogen III + 4 CO2 (R03197, EC 4.1.1.37). Catalysed by uroporphyrinogen decarboxylase: hemE (FKX85_08355).
8. Coproporphyrinogen III <=> Protoporphyrinogen IX. Coproporphyrinogen III + Oxygen <=> Protoporphyrinogen IX + 2 CO2 + 2 H2O (R03220, EC 1.3.3.3). Catalysed by coproporphyrinogen III oxidase: hemF (FKX85_17505).
9. Protoporphyrinogen IX <=> Protoporphyrin. Reaction R03222 or R09489 or R12605.
10. Protoporphyrin <=> Heme. Protoporphyrin + Fe2+ <=> Heme + 2 H+ (R00310, EC 4.98.1.1). Catalysed by protoporphyrin/coproporphyrin ferrochelatase: FKX85_02905.

Lysine biosynthesis, DAP aminotransferase pathway, aspartate => lysine (module M00527, complete in this genome):
1. L-Aspartate <=> 4-Phospho-L-aspartate. ATP + L-Aspartate <=> ADP + 4-Phospho-L-aspartate (R00480, EC 2.7.2.4). Catalysed by aspartate kinase: FKX85_04295, FKX85_08910; bifunctional aspartokinase / homoserine dehydrogenase 1: thrA (FKX85_09520).
2. 4-Phospho-L-aspartate <=> L-Aspartate 4-semialdehyde. L-Aspartate 4-semialdehyde + Orthophosphate + NADP+ <=> 4-Phospho-L-aspartate + NADPH + H+ (R02291, EC 1.2.1.11). Catalysed by aspartate-semialdehyde dehydrogenase: FKX85_03205.
3. L-Aspartate 4-semialdehyde <=> (2S,4S)-4-Hydroxy-2,3,4,5-tetrahydrodipicolinate. L-Aspartate 4-semialdehyde + Pyruvate <=> (2S,4S)-4-Hydroxy-2,3,4,5-tetrahydrodipicolinate + H2O (R10147, EC 4.3.3.7). Catalysed by 4-hydroxy-tetrahydrodipicolinate synthase: FKX85_05530, FKX85_18585.
4. (2S,4S)-4-Hydroxy-2,3,4,5-tetrahydrodipicolinate <=> 2,3,4,5-Tetrahydrodipicolinate. 2,3,4,5-Tetrahydrodipicolinate + NAD+ + H2O <=> (2S,4S)-4-Hydroxy-2,3,4,5-tetrahydrodipicolinate + NADH + H+ (R04198, EC 1.17.1.8). Catalysed by 4-hydroxy-tetrahydrodipicolinate reductase: dapB (FKX85_11320). Alternatively: 2,3,4,5-Tetrahydrodipicolinate + NADP+ + H2O <=> (2S,4S)-4-Hydroxy-2,3,4,5-tetrahydrodipicolinate + NADPH + H+ (R04199, EC 1.17.1.8). Catalysed by 4-hydroxy-tetrahydrodipicolinate reductase: dapB.
5. 2,3,4,5-Tetrahydrodipicolinate <=> LL-2,6-Diaminoheptanedioate. LL-2,6-Diaminoheptanedioate + 2-Oxoglutarate <=> 2,3,4,5-Tetrahydrodipicolinate + L-Glutamate + H2O (R07613, EC 2.6.1.83). Catalysed by LL-diaminopimelate aminotransferase: FKX85_00610.
6. LL-2,6-Diaminoheptanedioate <=> meso-2,6-Diaminoheptanedioate (R02735, EC 5.1.1.7). Catalysed by diaminopimelate epimerase: FKX85_06830.
7. meso-2,6-Diaminoheptanedioate <=> L-Lysine. meso-2,6-Diaminoheptanedioate <=> L-Lysine + CO2 (R00451, EC 4.1.1.20). Catalysed by diaminopimelate decarboxylase: lysA (FKX85_03915).

Deoxyribonucleotide biosynthesis, ADP/GDP/CDP/UDP => dATP/dGTP/dCTP/dUTP (module M00053, complete in this genome):
1. ADP <=> dADP. dADP + Thioredoxin disulfide + H2O <=> Thioredoxin + ADP (R02017, EC 1.17.4.1). Catalysed by ribonucleoside-diphosphate reductase alpha chain: FKX85_08590; ribonucleoside-diphosphate reductase beta chain: FKX85_08595.
2. dADP <=> dATP. ATP + dADP <=> ADP + dATP (R01137, EC 2.7.4.6). Catalysed by nucleoside-diphosphate kinase: FKX85_06010.
3. New starting compound: GDP <=> dGDP. dGDP + Thioredoxin disulfide + H2O <=> GDP + Thioredoxin (R02019, EC 1.17.4.1). Catalysed by ribonucleoside-diphosphate reductase alpha chain: FKX85_08590; ribonucleoside-diphosphate reductase beta chain: FKX85_08595.
4. dGDP <=> dGTP. ATP + dGDP <=> ADP + dGTP (R01857, EC 2.7.4.6). Catalysed by nucleoside-diphosphate kinase: FKX85_06010.
5. New starting compound: CDP <=> dCDP. dCDP + Thioredoxin disulfide + H2O <=> Thioredoxin + CDP (R02024, EC 1.17.4.1). Catalysed by ribonucleoside-diphosphate reductase alpha chain: FKX85_08590; ribonucleoside-diphosphate reductase beta chain: FKX85_08595.
6. dCDP <=> dCTP. ATP + dCDP <=> ADP + dCTP (R02326, EC 2.7.4.6). Catalysed by nucleoside-diphosphate kinase: FKX85_06010.
7. New starting compound: UDP <=> dUDP. dUDP + Thioredoxin disulfide + H2O <=> Thioredoxin + UDP (R02018, EC 1.17.4.1). Catalysed by ribonucleoside-diphosphate reductase alpha chain: FKX85_08590; ribonucleoside-diphosphate reductase beta chain: FKX85_08595.
8. dUDP <=> dUTP. ATP + dUDP <=> ADP + dUTP (R02331, EC 2.7.4.6). Catalysed by nucleoside-diphosphate kinase: FKX85_06010.

Gluconeogenesis, oxaloacetate => fructose-6P (module M00003, complete in this genome):
1. Oxaloacetate <=> Phosphoenolpyruvate. ATP + Oxaloacetate <=> ADP + Phosphoenolpyruvate + CO2 (R00341, EC 4.1.1.49). Catalysed by phosphoenolpyruvate carboxykinase (ATP): pckA (FKX85_13985).
2. Phosphoenolpyruvate <=> 2-Phospho-D-glycerate. Reaction R00658 (FKX85_01100), as in step 9 of module M00001.
3. 2-Phospho-D-glycerate <=> 3-Phospho-D-glycerate. Reaction R01518 (FKX85_06370), as in step 8 of module M00001.
4. 3-Phospho-D-glycerate <=> 3-Phospho-D-glyceroyl phosphate. Reaction R01512 (FKX85_01645), as in step 7 of module M00001.
5. 3-Phospho-D-glyceroyl phosphate <=> D-Glyceraldehyde 3-phosphate. Reaction R01061 (gap), as in step 6 of module M00001.
6. D-Glyceraldehyde 3-phosphate <=> Glycerone phosphate. Reaction R01015 (FKX85_04415), as in step 5 of module M00001.
7. Glycerone phosphate + D-Glyceraldehyde 3-phosphate <=> D-Fructose 1,6-bisphosphate. Reaction R01068 (fbaA), as in step 4 of module M00001.
8. D-Fructose 1,6-bisphosphate <=> D-Fructose 6-phosphate. D-Fructose 1,6-bisphosphate + H2O <=> D-Fructose 6-phosphate + Orthophosphate (R00762, EC 3.1.3.11). Catalysed by fructose-1,6-bisphosphatase I: FKX85_08905.

Tryptophan biosynthesis, chorismate => tryptophan (module M00023, complete in this genome):
1. Chorismate <=> Anthranilate. Chorismate + Ammonia <=> Anthranilate + Pyruvate + H2O (R00985, EC 4.1.3.27). Catalysed by anthranilate synthase component I: FKX85_11970; anthranilate synthase component II: FKX85_02955, FKX85_11980. Alternatively: Chorismate + L-Glutamine <=> Anthranilate + Pyruvate + L-Glutamate (R00986, EC 4.1.3.27). Catalysed by anthranilate synthase component I: FKX85_11970; anthranilate synthase component II: FKX85_02955, FKX85_11980.
2. Anthranilate <=> N-(5-Phospho-D-ribosyl)anthranilate. N-(5-Phospho-D-ribosyl)anthranilate + Diphosphate <=> Anthranilate + 5-Phospho-alpha-D-ribose 1-diphosphate (R01073, EC 2.4.2.18). Catalysed by anthranilate phosphoribosyltransferase: trpD (FKX85_11985).
3. N-(5-Phospho-D-ribosyl)anthranilate <=> 1-(2-Carboxyphenylamino)-1-deoxy-D-ribulose 5-phosphate (R03509, EC 5.3.1.24). Catalysed by phosphoribosylanthranilate isomerase: FKX85_11995.
4. 1-(2-Carboxyphenylamino)-1-deoxy-D-ribulose 5-phosphate <=> Indoleglycerol phosphate. 1-(2-Carboxyphenylamino)-1-deoxy-D-ribulose 5-phosphate <=> Indoleglycerol phosphate + CO2 + H2O (R03508, EC 4.1.1.48). Catalysed by indole-3-glycerol phosphate synthase: trpC (FKX85_11990).
5. Indoleglycerol phosphate <=> L-Tryptophan. L-Serine + Indoleglycerol phosphate <=> L-Tryptophan + D-Glyceraldehyde 3-phosphate + H2O (R02722, EC 4.2.1.20). Catalysed by tryptophan synthase alpha chain: FKX85_12005; tryptophan synthase beta chain: trpB (FKX85_12000).

Threonine biosynthesis, aspartate => homoserine => threonine (module M00018, complete in this genome):
1. L-Aspartate <=> 4-Phospho-L-aspartate. Reaction R00480 (FKX85_04295, FKX85_08910, thrA), as in step 1 of module M00527.
2. 4-Phospho-L-aspartate <=> L-Aspartate 4-semialdehyde. Reaction R02291 (FKX85_03205), as in step 2 of module M00527.
3. L-Aspartate 4-semialdehyde <=> L-Homoserine. L-Homoserine + NAD+ <=> L-Aspartate 4-semialdehyde + NADH + H+ (R01773, EC 1.1.1.3). Catalysed by homoserine dehydrogenase: FKX85_17145; bifunctional aspartokinase / homoserine dehydrogenase 1: thrA. Alternatively: L-Homoserine + NADP+ <=> L-Aspartate 4-semialdehyde + NADPH + H+ (R01775, EC 1.1.1.3). Catalysed by homoserine dehydrogenase: FKX85_17145; bifunctional aspartokinase / homoserine dehydrogenase 1: thrA.
4. L-Homoserine <=> O-Phospho-L-homoserine. ATP + L-Homoserine <=> ADP + O-Phospho-L-homoserine (R01771, EC 2.7.1.39). Catalysed by homoserine kinase: FKX85_09525.
5. O-Phospho-L-homoserine <=> L-Threonine. O-Phospho-L-homoserine + H2O <=> L-Threonine + Orthophosphate (R01466, EC 4.2.3.1). Catalysed by threonine synthase: thrC (FKX85_09530).

Lycopene biosynthesis, geranylgeranyl-PP => lycopene (module M00097, complete in this genome):
1. Geranylgeranyl diphosphate <=> Prephytoene diphosphate. 2 Geranylgeranyl diphosphate <=> Diphosphate + Prephytoene diphosphate (R02065, EC 2.5.1.32). Catalysed by 15-cis-phytoene synthase: FKX85_07070.
2. Prephytoene diphosphate <=> 15-cis-Phytoene. Prephytoene diphosphate <=> Diphosphate + 15-cis-Phytoene (R04218, EC 2.5.1.32). Catalysed by 15-cis-phytoene synthase: FKX85_07070.
3. 15-cis-Phytoene <=> 15,9'-dicis-Phytofluene. Reaction R09653.
4. 15,9'-dicis-Phytofluene <=> 9,15,9'-tricis-zeta-Carotene. Reaction R09654.
5. 9,15,9'-tricis-zeta-Carotene <=> 9,9'-dicis-zeta-Carotene. Reaction R09655.
6. 9,9'-dicis-zeta-Carotene <=> 7,9,9'-tricis-Neurosporene. Reaction R09656.
7. 7,9,9'-tricis-Neurosporene <=> 7,9,7',9'-tetracis-Lycopene. Reaction R09658.
8. 7,9,7',9'-tetracis-Lycopene <=> Lycopene. Reaction R07512.
9. From the product of step 2: 15-cis-Phytoene <=> all-trans-Phytofluene. 15-cis-Phytoene + Acceptor <=> all-trans-Phytofluene + Reduced acceptor (R09692, EC 1.3.99.28, 1.3.99.29, 1.3.99.31). Catalysed by phytoene desaturase: crtI (FKX85_07065).
10. all-trans-Phytofluene <=> all-trans-zeta-Carotene. all-trans-Phytofluene + Acceptor <=> all-trans-zeta-Carotene + Reduced acceptor (R04787, EC 1.3.99.28, 1.3.99.29, 1.3.99.31). Catalysed by phytoene desaturase: crtI.
11. all-trans-zeta-Carotene <=> all-trans-Neurosporene. all-trans-zeta-Carotene + Reduced acceptor + Oxygen <=> all-trans-Neurosporene + 2 H2O + Acceptor (R04798, EC 1.3.99.26, 1.3.99.28, 1.3.99.31). Catalysed by phytoene desaturase: crtI.
12. all-trans-Neurosporene <=> Lycopene. all-trans-Neurosporene + Reduced acceptor + Oxygen <=> Lycopene + Acceptor + 2 H2O (R04800, EC 1.3.99.26, 1.3.99.31). Catalysed by phytoene desaturase: crtI.

Guanine ribonucleotide biosynthesis, IMP => GDP,GTP (module M00050, complete in this genome):
1. IMP <=> Xanthosine 5'-phosphate. IMP + NAD+ + H2O <=> Xanthosine 5'-phosphate + NADH + H+ (R01130, EC 1.1.1.205). Catalysed by IMP dehydrogenase: guaB (FKX85_05310).
2. Xanthosine 5'-phosphate <=> GMP. ATP + Xanthosine 5'-phosphate + Ammonia <=> AMP + Diphosphate + GMP (R01230, EC 6.3.5.2). Catalysed by GMP synthase (glutamine-hydrolysing): guaA (FKX85_00730). Alternatively: ATP + Xanthosine 5'-phosphate + L-Glutamine + H2O <=> AMP + Diphosphate + GMP + L-Glutamate (R01231, EC 6.3.5.2). Catalysed by GMP synthase (glutamine-hydrolysing): guaA.
3. GMP <=> GDP. ATP + GMP <=> ADP + GDP (R00332, EC 2.7.4.8). Catalysed by guanylate kinase: FKX85_01400.
4. GDP <=> GTP. ATP + GDP <=> ADP + GTP (R00330, EC 2.7.4.6). Catalysed by nucleoside-diphosphate kinase: FKX85_06010.

Pyrimidine ribonucleotide biosynthesis, UMP => UDP/UTP,CDP/CTP (module M00052, complete in this genome):
1. UMP <=> UDP. ATP + UMP <=> ADP + UDP (R00158, EC 2.7.4.22). Catalysed by uridylate kinase: FKX85_01355.
2. UDP <=> UTP. ATP + UDP <=> ADP + UTP (R00156, EC 2.7.4.6). Catalysed by nucleoside-diphosphate kinase: FKX85_06010.
3. UTP <=> CTP. ATP + UTP + Ammonia <=> ADP + Orthophosphate + CTP (R00571, EC 6.3.4.2). Catalysed by CTP synthase: FKX85_11345. Alternatively: ATP + UTP + L-Glutamine + H2O <=> ADP + Orthophosphate + CTP + L-Glutamate (R00573, EC 6.3.4.2). Catalysed by CTP synthase: FKX85_11345.
4. CTP <=> CDP. ATP + CDP <=> ADP + CTP (R00570, EC 2.7.4.6). Catalysed by nucleoside-diphosphate kinase: FKX85_06010.

Pantothenate biosynthesis, valine/L-aspartate => pantothenate (module M00119, complete in this genome):
1. L-Valine <=> 3-Methyl-2-oxobutanoic acid. Reaction R01214 (FKX85_00045, FKX85_07765, FKX85_10470), as in step 5 of module M00019.
2. 3-Methyl-2-oxobutanoic acid <=> 2-Dehydropantoate. 5,10-Methylenetetrahydrofolate + 3-Methyl-2-oxobutanoic acid + H2O <=> Tetrahydrofolate + 2-Dehydropantoate (R01226, EC 2.1.2.11). Catalysed by 3-methyl-2-oxobutanoate hydroxymethyltransferase: panB (FKX85_08955).
3. 2-Dehydropantoate <=> (R)-Pantoate. (R)-Pantoate + NADP+ <=> 2-Dehydropantoate + NADPH + H+ (R02472, EC 1.1.1.169). Catalysed by 2-dehydropantoate 2-reductase: FKX85_07650.
4. New starting compound: L-Aspartate <=> beta-Alanine. L-Aspartate <=> beta-Alanine + CO2 (R00489, EC 4.1.1.11). Catalysed by aspartate 1-decarboxylase: FKX85_07285; tyrosine decarboxylase / aspartate 1-decarboxylase: FKX85_04605.
5. (R)-Pantoate + beta-Alanine <=> Pantothenate. ATP + (R)-Pantoate + beta-Alanine <=> AMP + Diphosphate + Pantothenate (R02473, EC 6.3.2.1). Catalysed by pantoate--beta-alanine ligase: FKX85_07280.

Coenzyme A biosynthesis, pantothenate => CoA (module M00120, complete in this genome):
1. Pantothenate <=> D-4'-Phosphopantothenate. ATP + Pantothenate <=> ADP + D-4'-Phosphopantothenate (R03018, EC 2.7.1.33). Catalysed by type III pantothenate kinase: FKX85_04110, FKX85_06300.
2. D-4'-Phosphopantothenate <=> (R)-4'-Phosphopantothenoyl-L-cysteine. CTP + D-4'-Phosphopantothenate + L-Cysteine <=> CMP + Diphosphate + (R)-4'-Phosphopantothenoyl-L-cysteine (R04231, EC 6.3.2.5). Catalysed by phosphopantothenoylcysteine decarboxylase / phosphopantothenate---cysteine ligase: coaBC (FKX85_09835).
3. (R)-4'-Phosphopantothenoyl-L-cysteine <=> Pantetheine 4'-phosphate. (R)-4'-Phosphopantothenoyl-L-cysteine <=> Pantetheine 4'-phosphate + CO2 (R03269, EC 4.1.1.36). Catalysed by phosphopantothenoylcysteine decarboxylase / phosphopantothenate---cysteine ligase: coaBC.
4. Pantetheine 4'-phosphate <=> Dephospho-CoA. ATP + Pantetheine 4'-phosphate <=> Diphosphate + Dephospho-CoA (R03035, EC 2.7.7.3). Catalysed by pantetheine-phosphate adenylyltransferase: coaD (FKX85_10535).
5. Dephospho-CoA <=> CoA. ATP + Dephospho-CoA <=> ADP + CoA (R00130, EC 2.7.1.24). Catalysed by dephospho-CoA kinase: FKX85_08540.

Biotin biosynthesis, pimeloyl-ACP/CoA => biotin (module M00123, complete in this genome):
1. Pimeloyl-[acyl-carrier protein] <=> 8-Amino-7-oxononanoate. Pimeloyl-[acyl-carrier protein] + L-Alanine <=> 8-Amino-7-oxononanoate + Acyl-carrier protein + CO2 (R10124, EC 2.3.1.47). Catalysed by 8-amino-7-oxononanoate synthase: FKX85_00460, FKX85_06090.
2. New starting compound: Pimeloyl-CoA <=> 8-Amino-7-oxononanoate. Pimeloyl-CoA + L-Alanine <=> 8-Amino-7-oxononanoate + CoA + CO2 (R03210, EC 2.3.1.47). Catalysed by 8-amino-7-oxononanoate synthase: FKX85_00460, FKX85_06090.
3. 8-Amino-7-oxononanoate <=> 7,8-Diaminononanoate. S-Adenosyl-L-methionine + 8-Amino-7-oxononanoate <=> S-Adenosyl-4-methylthio-2-oxobutanoate + 7,8-Diaminononanoate (R03231, EC 2.6.1.62). Catalysed by adenosylmethionine---8-amino-7-oxononanoate aminotransferase: bioA (FKX85_13225).
4. 7,8-Diaminononanoate <=> Dethiobiotin. ATP + 7,8-Diaminononanoate + CO2 <=> ADP + Orthophosphate + Dethiobiotin (R03182, EC 6.3.3.3). Catalysed by dethiobiotin synthetase: bioD (FKX85_00465).
5. Dethiobiotin <=> Biotin. Dethiobiotin + Sulfur donor + 2 S-Adenosyl-L-methionine + 2 e- + 2 H+ <=> Biotin + 2 L-Methionine + 2 5'-Deoxyadenosine (R01078, EC 2.8.1.6). Catalysed by biotin synthase: bioB (FKX85_12315).

Galacturonate degradation, bacteria, galacturonate => pyruvate + glyceraldehyde-3P (module M00631, complete in this genome):
1. D-Galacturonate <=> D-Tagaturonate (R01983, EC 5.3.1.12). Catalysed by glucuronate isomerase: uxaC (FKX85_14535), uxaC (FKX85_14680).
2. D-Tagaturonate <=> D-Altronate. D-Altronate + NAD+ <=> D-Tagaturonate + NADH + H+ (R02555, EC 1.1.1.58). Catalysed by tagaturonate reductase: FKX85_14530.
3. D-Altronate <=> 2-Dehydro-3-deoxy-D-gluconate. D-Altronate <=> 2-Dehydro-3-deoxy-D-gluconate + H2O (R01540, EC 4.2.1.7). Catalysed by altronate hydrolase: FKX85_15215.
4. 2-Dehydro-3-deoxy-D-gluconate <=> 2-Dehydro-3-deoxy-6-phospho-D-gluconate. ATP + 2-Dehydro-3-deoxy-D-gluconate <=> ADP + 2-Dehydro-3-deoxy-6-phospho-D-gluconate (R01541, EC 2.7.1.45). Catalysed by 2-dehydro-3-deoxygluconokinase: FKX85_15220.
5. 2-Dehydro-3-deoxy-6-phospho-D-gluconate <=> Pyruvate + D-Glyceraldehyde 3-phosphate. 2-Dehydro-3-deoxy-6-phospho-D-gluconate <=> D-Glyceraldehyde 3-phosphate + Pyruvate (R05605, EC 4.1.2.14). Catalysed by 2-dehydro-3-deoxyphosphogluconate aldolase / (4S)-4-hydroxy-2-oxoglutarate aldolase: FKX85_15225, FKX85_17750.

Adenine ribonucleotide biosynthesis, IMP => ADP,ATP (module M00049, complete in this genome):
1. IMP <=> N6-(1,2-Dicarboxyethyl)-AMP. GTP + IMP + L-Aspartate <=> GDP + Orthophosphate + N6-(1,2-Dicarboxyethyl)-AMP (R01135, EC 6.3.4.4). Catalysed by adenylosuccinate synthase: FKX85_21105.
2. N6-(1,2-Dicarboxyethyl)-AMP <=> AMP. N6-(1,2-Dicarboxyethyl)-AMP <=> Fumarate + AMP (R01083, EC 4.3.2.2). Catalysed by adenylosuccinate lyase: purB.
3. AMP <=> ADP. ATP + AMP <=> 2 ADP (R00127, EC 2.7.4.3). Catalysed by adenylate kinase: FKX85_02620.
4. ADP <=> ATP. ATP + NDP <=> ADP + Nucleoside triphosphate (R00331, EC 2.7.4.6). Catalysed by nucleoside-diphosphate kinase: FKX85_06010.

CMP-KDO biosynthesis, ribulose-5P => CMP-KDO (module M00063, complete in this genome):
1. D-Ribulose 5-phosphate <=> D-Arabinose 5-phosphate. D-Arabinose 5-phosphate <=> D-Ribulose 5-phosphate (R01530, EC 5.3.1.13). Catalysed by arabinose-5-phosphate isomerase: FKX85_00800.
2. D-Arabinose 5-phosphate <=> 3-Deoxy-D-manno-octulosonate 8-phosphate. 3-Deoxy-D-manno-octulosonate 8-phosphate + Orthophosphate <=> Phosphoenolpyruvate + D-Arabinose 5-phosphate + H2O (R03254, EC 2.5.1.55). Catalysed by 2-dehydro-3-deoxyphosphooctonate aldolase (KDO 8-P synthase): FKX85_10165.
3. 3-Deoxy-D-manno-octulosonate 8-phosphate <=> 3-Deoxy-D-manno-octulosonate. 3-Deoxy-D-manno-octulosonate 8-phosphate + H2O <=> 3-Deoxy-D-manno-octulosonate + Orthophosphate (R03350, EC 3.1.3.45). Catalysed by 3-deoxy-D-manno-octulosonate 8-phosphate phosphatase (KDO 8-P phosphatase): FKX85_10160.
4. 3-Deoxy-D-manno-octulosonate <=> CMP-3-deoxy-D-manno-octulosonate. CTP + 3-Deoxy-D-manno-octulosonate <=> Diphosphate + CMP-3-deoxy-D-manno-octulosonate (R03351, EC 2.7.7.38). Catalysed by 3-deoxy-manno-octulosonate cytidylyltransferase (CMP-KDO synthetase): kdsB (FKX85_14415).

Isoleucine biosynthesis, pyruvate => 2-oxobutanoate (module M00535, complete in this genome):
1. Pyruvate <=> (R)-2-Methylmalate. Acetyl-CoA + Pyruvate + H2O <=> (R)-2-Methylmalate + CoA (R07399, EC 2.3.3.21). Catalysed by (R)-citramalate synthase: FKX85_09800.
2. (R)-2-Methylmalate <=> 2-Methylmaleate. (R)-2-Methylmalate <=> 2-Methylmaleate + H2O (R03896, EC 4.2.1.35). Catalysed by 3-isopropylmalate/(R)-2-methylmalate dehydratase large subunit: leuC (FKX85_09790); 3-isopropylmalate/(R)-2-methylmalate dehydratase small subunit: leuD (FKX85_09795).
3. 2-Methylmaleate <=> D-erythro-3-Methylmalate. 2-Methylmaleate + H2O <=> D-erythro-3-Methylmalate (R03898, EC 4.2.1.35). Catalysed by 3-isopropylmalate/(R)-2-methylmalate dehydratase large subunit: leuC; 3-isopropylmalate/(R)-2-methylmalate dehydratase small subunit: leuD.
4. D-erythro-3-Methylmalate <=> 2-Oxobutanoate. 2-Oxobutanoate + CO2 + NADH + H+ <=> D-erythro-3-Methylmalate + NAD+ (R00994, EC 1.1.1.85). Catalysed by 3-isopropylmalate dehydrogenase: leuB (FKX85_09805).

Glycine cleavage system (module M00621, complete in this genome):
1. Glycine + Lipoylprotein <=> [Protein]-S8-aminomethyldihydrolipoyllysine + CO2 (R03425, EC 1.4.4.2). Catalysed by glycine cleavage system P protein (glycine dehydrogenase): gcvP (FKX85_03360).
2. [Protein]-S8-aminomethyldihydrolipoyllysine + Tetrahydrofolate <=> Dihydrolipoylprotein + 5,10-Methylenetetrahydrofolate + Ammonia (R04125, EC 2.1.2.10). Catalysed by glycine cleavage system T protein (aminomethyltransferase): gcvT (FKX85_00445).
3. Dihydrolipoylprotein <=> Lipoylprotein. Dihydrolipoylprotein + NAD+ <=> Lipoylprotein + NADH + H+ (R03815, EC 1.8.1.4). Catalysed by dihydrolipoyl dehydrogenase: lpdA.
4. From the substrate of step 2: Glycine + Tetrahydrofolate <=> Ammonia + 5,10-Methylenetetrahydrofolate. Glycine + Tetrahydrofolate + NAD+ <=> 5,10-Methylenetetrahydrofolate + Ammonia + CO2 + NADH + H+ (R01221, EC 1.4.1.27). Catalysed by glycine cleavage system P protein (glycine dehydrogenase): gcvP; dihydrolipoyl dehydrogenase: lpdA; glycine cleavage system T protein (aminomethyltransferase): gcvT; glycine cleavage system H protein: gcvH (FKX85_19155).

Galactose degradation, Leloir pathway, galactose => alpha-D-glucose-1P (module M00632, complete in this genome):
1. D-Galactose <=> alpha-D-Galactose (R10619, EC 5.1.3.3). Catalysed by aldose 1-epimerase: FKX85_02140, FKX85_03160.
2. alpha-D-Galactose <=> alpha-D-Galactose 1-phosphate. ATP + alpha-D-Galactose <=> ADP + alpha-D-Galactose 1-phosphate (R01092, EC 2.7.1.6). Catalysed by galactokinase: FKX85_03155.
3. alpha-D-Galactose 1-phosphate + UDP-glucose <=> UDP-alpha-D-galactose + D-Glucose 1-phosphate. UDP-glucose + alpha-D-Galactose 1-phosphate <=> D-Glucose 1-phosphate + UDP-alpha-D-galactose (R00955, EC 2.7.7.12). Catalysed by UDPglucose--hexose-1-phosphate uridylyltransferase: FKX85_03150.
4. UDP-alpha-D-galactose <=> UDP-glucose. UDP-glucose <=> UDP-alpha-D-galactose (R00291, EC 5.1.3.2). Catalysed by UDP-glucose 4-epimerase: galE (FKX85_07040), FKX85_12480.

Leucine biosynthesis, 2-oxoisovalerate => 2-oxoisocaproate (module M00432, complete in this genome):
1. 3-Methyl-2-oxobutanoic acid + Acetyl-CoA <=> alpha-Isopropylmalate. alpha-Isopropylmalate + CoA <=> Acetyl-CoA + 3-Methyl-2-oxobutanoic acid + H2O (R01213, EC 2.3.3.13). Catalysed by 2-isopropylmalate synthase: FKX85_18035.
2. alpha-Isopropylmalate => (2R,3S)-3-Isopropylmalate. alpha-Isopropylmalate <=> 2-Isopropylmaleate + H2O (R03968, EC 4.2.1.33). Catalysed by 3-isopropylmalate/(R)-2-methylmalate dehydratase large subunit: leuC; 3-isopropylmalate/(R)-2-methylmalate dehydratase small subunit: leuD. Then: (2R,3S)-3-Isopropylmalate <=> 2-Isopropylmaleate + H2O (R04001, EC 4.2.1.33). Catalysed by 3-isopropylmalate/(R)-2-methylmalate dehydratase large subunit: leuC; 3-isopropylmalate/(R)-2-methylmalate dehydratase small subunit: leuD.
3. (2R,3S)-3-Isopropylmalate <=> 4-Methyl-2-oxopentanoate. (2R,3S)-3-Isopropylmalate + NAD+ <=> (2S)-2-Isopropyl-3-oxosuccinate + NADH + H+ (R04426, EC 1.1.1.85). Catalysed by 3-isopropylmalate dehydrogenase: leuB. Then: 4-Methyl-2-oxopentanoate + CO2 <=> (2S)-2-Isopropyl-3-oxosuccinate (R01652). Non-enzymatic.

Fatty acid biosynthesis, initiation (module M00082, complete in this genome):
1. Acetyl-CoA <=> Malonyl-CoA. ATP + Acetyl-CoA + HCO3- <=> ADP + Orthophosphate + Malonyl-CoA (R00742, EC 6.4.1.2). Catalysed by acetyl-CoA carboxylase, biotin carboxylase subunit: accC (FKX85_00945); acetyl-CoA carboxylase carboxyl transferase subunit alpha: FKX85_16790; acetyl-CoA carboxylase carboxyl transferase subunit beta: FKX85_03445; acetyl-CoA carboxylase biotin carboxyl carrier protein: accB (FKX85_00940).
2. Malonyl-CoA <=> Malonyl-[acyl-carrier protein]. Malonyl-CoA + Acyl-carrier protein <=> CoA + Malonyl-[acyl-carrier protein] (R01626, EC 2.3.1.39). Catalysed by [acyl-carrier-protein] S-malonyltransferase: fabD (FKX85_13230).
3. From the substrate of step 1: Acetyl-CoA <=> Acetyl-[acyl-carrier protein]. Reaction R01624.
4. Acetyl-[acyl-carrier protein] + Malonyl-[acyl-carrier protein] <=> Acetoacetyl-[acp]. Reaction R04355 (FKX85_00470, fabF), as in step 1 of module M00083.
  Alternative to steps 3-4: Acetyl-CoA + Malonyl-[acyl-carrier protein] <=> Acetoacetyl-[acp]. Acetyl-CoA + Malonyl-[acyl-carrier protein] <=> Acetoacetyl-[acp] + CoA + CO2 (R10707, EC 2.3.1.180). Catalysed by 3-oxoacyl-[acyl-carrier-protein] synthase III: FKX85_00930, FKX85_15650, FKX85_18270.

dTDP-L-Rha biosynthesis, Glc-1P => dTDP-L-Rha (module M00793, complete in this genome):
1. D-Glucose 1-phosphate <=> dTDP-glucose. dTTP + D-Glucose 1-phosphate <=> Diphosphate + dTDP-glucose (R02328, EC 2.7.7.24). Catalysed by glucose-1-phosphate thymidylyltransferase: rfbA (FKX85_11150).
2. dTDP-glucose <=> dTDP-4-oxo-6-deoxy-D-glucose. dTDP-glucose <=> dTDP-4-oxo-6-deoxy-D-glucose + H2O (R06513, EC 4.2.1.46). Catalysed by dTDP-glucose 4,6-dehydratase: rfbB (FKX85_11000).
3. dTDP-4-oxo-6-deoxy-D-glucose <=> dTDP-4-dehydro-beta-L-rhamnose (R06514, EC 5.1.3.13). Catalysed by dTDP-4-dehydrorhamnose 3,5-epimerase: rfbC (FKX85_04570).
4. dTDP-4-dehydro-beta-L-rhamnose <=> dTDP-L-rhamnose. dTDP-L-rhamnose + NADP+ <=> dTDP-4-dehydro-beta-L-rhamnose + NADPH + H+ (R02777, EC 1.1.1.133). Catalysed by dTDP-4-dehydrorhamnose reductase: FKX85_08465.

Lipoic acid biosynthesis, plants and bacteria, octanoyl-ACP => dihydrolipoyl-E2/H (module M00881, complete in this genome):
1. Octanoyl-[acp] <=> [Lipoyl-carrier protein E2]-N6-octanoyl-L-lysine. Octanoyl-[acp] + Lipoyl-carrier protein E2 <=> [Lipoyl-carrier protein E2]-N6-octanoyl-L-lysine + Acyl-carrier protein (R12427, EC 2.3.1.181). Catalysed by lipoyl(octanoyl) transferase: lipB (FKX85_03015).
2. [Lipoyl-carrier protein E2]-N6-octanoyl-L-lysine <=> Enzyme N6-(dihydrolipoyl)lysine. [Lipoyl-carrier protein E2]-N6-octanoyl-L-lysine + [Fe-S] cluster scaffold protein carrying a [4Fe-4S]2+ cluster + 2 S-Adenosyl-L-methionine + 2 Reduced [2Fe-2S] ferredoxin + 8 H+ <=> Enzyme N6-(dihydrolipoyl)lysine + [Fe-S] cluster scaffold protein + 2 Hydrogen sulfide + 4 Fe2+ + 2 L-Methionine + 2 5'-Deoxyadenosine + 2 Oxidized [2Fe-2S] ferredoxin (R12423, EC 2.8.1.8). Catalysed by lipoyl synthase: lipA (FKX85_02685).
3. From the substrate of step 1: Octanoyl-[acp] <=> [Glycine cleavage system H]-N6-octanoyl-L-lysine. Octanoyl-[acp] + Glycine cleavage system H <=> [Glycine cleavage system H]-N6-octanoyl-L-lysine + Acyl-carrier protein (R12428, EC 2.3.1.181). Catalysed by lipoyl(octanoyl) transferase: lipB.
4. [Glycine cleavage system H]-N6-octanoyl-L-lysine <=> Dihydrolipoylprotein. [Glycine cleavage system H]-N6-octanoyl-L-lysine + [Fe-S] cluster scaffold protein carrying a [4Fe-4S]2+ cluster + 2 S-Adenosyl-L-methionine + 2 Reduced [2Fe-2S] ferredoxin + 8 H+ <=> Dihydrolipoylprotein + [Fe-S] cluster scaffold protein + 2 Hydrogen sulfide + 4 Fe2+ + 2 L-Methionine + 2 5'-Deoxyadenosine + 2 Oxidized [2Fe-2S] ferredoxin (R12424, EC 2.8.1.8). Catalysed by lipoyl synthase: lipA.

Proline metabolism (module M00972, complete in this genome):
1. L-Ornithine <=> L-Glutamate 5-semialdehyde. L-Ornithine + 2-Oxoglutarate <=> L-Glutamate 5-semialdehyde + L-Glutamate (R00667, EC 2.6.1.13). Catalysed by ornithine--oxo-acid transaminase: rocD (FKX85_02545).
2. L-Glutamate 5-semialdehyde <=> (S)-1-Pyrroline-5-carboxylate. L-Glutamate 5-semialdehyde <=> (S)-1-Pyrroline-5-carboxylate + H2O (R03314). Non-enzymatic.
3. (S)-1-Pyrroline-5-carboxylate <=> L-Proline. L-Proline + NAD+ <=> (S)-1-Pyrroline-5-carboxylate + NADH + H+ (R01248, EC 1.5.1.2). Catalysed by pyrroline-5-carboxylate reductase: proC (FKX85_11825), FKX85_12665. Alternatively: L-Proline + NADP+ <=> (S)-1-Pyrroline-5-carboxylate + NADPH + H+ (R01251, EC 1.5.1.2). Catalysed by pyrroline-5-carboxylate reductase: proC, FKX85_12665.
4. L-Proline <=> (S)-1-Pyrroline-5-carboxylate. L-Proline + Quinone <=> (S)-1-Pyrroline-5-carboxylate + Hydroquinone (R01253, EC 1.5.5.2). Catalysed by proline dehydrogenase: FKX85_00585.

Thiamine salvage pathway, HMP/HET => TMP (module M00899, complete in this genome):
1. 5-(2-Hydroxyethyl)-4-methylthiazole <=> 4-Methyl-5-(2-phosphooxyethyl)thiazole. ATP + 5-(2-Hydroxyethyl)-4-methylthiazole <=> ADP + 4-Methyl-5-(2-phosphooxyethyl)thiazole (R04448, EC 2.7.1.50). Catalysed by hydroxyethylthiazole kinase: thiM (FKX85_01060).
2. New starting compound: 4-Amino-5-hydroxymethyl-2-methylpyrimidine <=> 4-Amino-2-methyl-5-(phosphooxymethyl)pyrimidine. ATP + 4-Amino-5-hydroxymethyl-2-methylpyrimidine <=> ADP + 4-Amino-2-methyl-5-(phosphooxymethyl)pyrimidine (R03471, EC 2.7.1.49). Catalysed by hydroxymethylpyrimidine/phosphomethylpyrimidine kinase: thiD (FKX85_01050).
3. 4-Amino-2-methyl-5-(phosphooxymethyl)pyrimidine <=> 4-Amino-5-hydroxymethyl-2-methylpyrimidine diphosphate. ATP + 4-Amino-2-methyl-5-(phosphooxymethyl)pyrimidine <=> ADP + 4-Amino-5-hydroxymethyl-2-methylpyrimidine diphosphate (R04509, EC 2.7.4.7). Catalysed by hydroxymethylpyrimidine/phosphomethylpyrimidine kinase: thiD.
4. 4-Amino-5-hydroxymethyl-2-methylpyrimidine diphosphate + 4-Methyl-5-(2-phosphooxyethyl)thiazole <=> Thiamin monophosphate. 4-Amino-5-hydroxymethyl-2-methylpyrimidine diphosphate + 4-Methyl-5-(2-phosphooxyethyl)thiazole <=> Diphosphate + Thiamin monophosphate (R03223, EC 2.5.1.3). Catalysed by thiamine-phosphate pyrophosphorylase: thiE (FKX85_01055), FKX85_15630, FKX85_15635.

UDP-GalNAcA biosynthesis, UDP-GlcNAc => UDP-GalNAcA (module M01036, complete in this genome):
1. UDP-N-acetyl-alpha-D-glucosamine <=> UDP-N-acetyl-2-amino-2-deoxy-D-glucuronate. UDP-N-acetyl-alpha-D-glucosamine + 2 NAD+ + H2O <=> UDP-N-acetyl-2-amino-2-deoxy-D-glucuronate + 2 NADH + 2 H+ (R00421, EC 1.1.1.136). Catalysed by UDP-N-acetyl-D-glucosamine/UDP-N-acetyl-D-galactosamine dehydrogenase: FKX85_20330, FKX85_20350.
